A KEGG organism pathway
Organism: Pyrococcus furiosus COM1 (Prokaryotes > Archaea > Methanobacteriota > Pyrococcus)
Derived from the reference map by orthology, which does not show that the pathway is active here.

Reaction sequence 1 (genes listed for only part of it):
1) 5-Phospho-alpha-D-ribose 1-diphosphate <=> 1-(5-Phospho-D-ribosyl)-ATP. 1-(5-Phospho-D-ribosyl)-ATP + Diphosphate <=> ATP + 5-Phospho-alpha-D-ribose 1-diphosphate (R01071, EC 2.4.2.17). Catalysed by ATP phosphoribosyltransferase: hisG (PFC_10315); ATP phosphoribosyltransferase regulatory subunit: PFC_10320.
2) 1-(5-Phospho-D-ribosyl)-ATP => Phosphoribosyl-AMP. 1-(5-Phospho-D-ribosyl)-ATP + H2O <=> Phosphoribosyl-AMP + Diphosphate (R04035, EC 3.6.1.31). Catalysed by phosphoribosyl-AMP cyclohydrolase / phosphoribosyl-ATP pyrophosphohydrolase: PFC_10285.
3) Phosphoribosyl-AMP => 5-(5-Phospho-D-ribosylaminoformimino)-1-(5-phosphoribosyl)-imidazole-4-carboxamide. Phosphoribosyl-AMP + H2O <=> 5-(5-Phospho-D-ribosylaminoformimino)-1-(5-phosphoribosyl)-imidazole-4-carboxamide (R04037, EC 3.5.4.19). Catalysed by phosphoribosyl-AMP cyclohydrolase / phosphoribosyl-ATP pyrophosphohydrolase: PFC_10285.
4) 5-(5-Phospho-D-ribosylaminoformimino)-1-(5-phosphoribosyl)-imidazole-4-carboxamide <=> N-(5'-Phospho-D-1'-ribulosylformimino)-5-amino-1-(5''-phospho-D-ribosyl)-4-imidazolecarboxamide (R04640, EC 5.3.1.16). Catalysed by phosphoribosylformimino-5-aminoimidazole carboxamide ribotide isomerase: PFC_10295.
5) N-(5'-Phospho-D-1'-ribulosylformimino)-5-amino-1-(5''-phospho-D-ribosyl)-4-imidazolecarboxamide => D-erythro-1-(Imidazol-4-yl)glycerol 3-phosphate. N-(5'-Phospho-D-1'-ribulosylformimino)-5-amino-1-(5''-phospho-D-ribosyl)-4-imidazolecarboxamide + L-Glutamine <=> D-erythro-1-(Imidazol-4-yl)glycerol 3-phosphate + 1-(5'-Phosphoribosyl)-5-amino-4-imidazolecarboxamide + L-Glutamate (R04558, EC 4.3.2.10). Catalysed by imidazole glycerol-phosphate synthase subunit HisF: PFC_10290; imidazole glycerol-phosphate synthase subunit HisH: hisH (PFC_10300).
6) D-erythro-1-(Imidazol-4-yl)glycerol 3-phosphate => 3-(Imidazol-4-yl)-2-oxopropyl phosphate. D-erythro-1-(Imidazol-4-yl)glycerol 3-phosphate <=> 3-(Imidazol-4-yl)-2-oxopropyl phosphate + H2O (R03457, EC 4.2.1.19). Catalysed by imidazoleglycerol-phosphate dehydratase: hisB (PFC_10305).
7) 3-(Imidazol-4-yl)-2-oxopropyl phosphate <=> L-Histidinol phosphate. L-Histidinol phosphate + 2-Oxoglutarate <=> 3-(Imidazol-4-yl)-2-oxopropyl phosphate + L-Glutamate (R03243, EC 2.6.1.9). Catalysed by histidinol-phosphate aminotransferase: PFC_00530, PFC_10280.
8) L-Histidinol phosphate => L-Histidinol. Reaction R03013. No gene is listed for this step.
9) L-Histidinol => L-Histidinal. L-Histidinol + NAD+ <=> L-Histidinal + NADH + H+ (R03012, EC 1.1.1.23). Catalysed by histidinol dehydrogenase: hisD (PFC_10310).
10) L-Histidinal => L-Histidine. L-Histidinal + H2O + NAD+ <=> L-Histidine + NADH + H+ (R01163, EC 1.1.1.23). Catalysed by histidinol dehydrogenase: hisD.

The pathway described above: Histidine metabolism - Pyrococcus furiosus COM1
KEGG pathway pfi00340
Class: Metabolism > Amino acid metabolism
